AGORA2 Salmonella enterica subsp enterica serovar Agona str 40 E 08: Beta-alanine metabolism
Organism: Salmonella enterica subsp enterica serovar Agona str 40 E 08
8 reactions and 18 genes.

1. Aminobutyraldehyde Dehydrogenase (ABUTD), EC 1.2.1.-, 1.2.1.19, 1.2.1.3
   4-Aminobutanal + Water + Nicotinamide adenine dinucleotide => 4-Aminobutanoate + 2 proton + Nicotinamide adenine dinucleotide - reduced  (cytosol)
   Genes: (WP_000183988.1 or WP_000985847.1 or WP_001075642.1 or WP_000153505.1 or WP_001097674.1 or SA40A_RS07490) or SA40A_RS18640 or (WP_001289141.1 or SA40A_RS16310 or WP_000799940.1)

2. 4-Aminobutyraldehyde:nad[c]+ oxidoreductase (ABUTR), EC 1.2.1.3
   4-Aminobutanal + Water + Nicotinamide adenine dinucleotide phosphate <=> 4-Aminobutanoate + 2 proton + Nicotinamide adenine dinucleotide phosphate - reduced  (cytosol)
   Genes: WP_000183988.1 or WP_001097674.1 or SA40A_RS07490 or WP_001075642.1 or WP_000985847.1 or WP_000153505.1

3. Aspartate 1-Decarboxylase (ASP1DC), EC 4.1.1.11, 4.1.1.15
   L-aspartate + proton => beta-alanine + Carbon dioxide  (cytosol)
   Genes: 1265622.3.4349.peg

4. beta-Alanyl-N(pai)-methyl-L-histidine hydrolase (BAMHH)
   Anserine + Water <=> 3-Methylhistidine + beta-alanine  (cytosol)
   Genes: WP_000444529.1

5. N-(D-1-carboxyethyl)-beta-alanine:NAD+ oxidoreductase(beta-alanine-forming) (CEBALAOR)
   beta-Alanopine + Water + Nicotinamide adenine dinucleotide <=> beta-alanine + proton + Nicotinamide adenine dinucleotide - reduced + Pyruvate  (cytosol)
   Genes: WP_000624379.1 or SA40A_RS11980

6. N-Acetyl-beta-alanine amidohydrolase (NABALAAH)
   Water + N-Acetyl-beta-alanine <=> Acetate + beta-alanine  (cytosol)
   Genes: WP_000271186.1 or SA40A_RS09985

7. beta-Alanyl-CoA cmmonia-lyase (BACOAAL)
   beta-Alanyl-CoA <=> proton + Ammonium + acryloyl-CoA(4-)  (cytosol)
   Genes: WP_001230059.1 or SA40A_RS25205

8. Beta-Aminopropion Aldehyde:NAD+ Oxidoreductase (BAMPPALDOX)
   beta-Aminopropion aldehyde + Water + Nicotinamide adenine dinucleotide => beta-alanine + 2 proton + Nicotinamide adenine dinucleotide - reduced  (cytosol)
   Genes: SA40A_RS07490 or WP_001097674.1 or WP_000153505.1 or WP_001075642.1 or WP_000985847.1 or WP_000183988.1

Genes: WP_000183988.1, WP_000985847.1, WP_001075642.1, WP_000153505.1, WP_001097674.1, SA40A_RS07490, SA40A_RS18640, WP_001289141.1, SA40A_RS16310, WP_000799940.1, 1265622.3.4349.peg, WP_001230059.1, SA40A_RS25205, WP_000444529.1, WP_000624379.1, SA40A_RS11980, WP_000271186.1, SA40A_RS09985